Organism: Bos taurus
Category: Metabolic

## Summary
A triglyceride (TG, triacylglycerol, TAG, or triacylglyceride) is an ester derived from glycerol and three fatty acids. Triglycerides are the main constituents of body fat in humans and other animals, as well as vegetable fat. They are also present in the blood to enable the bidirectional transference of adipose fat and blood glucose from the liver, and are a major component of human skin oils (Wikipedia). De novo biosynthesis of triglycerides is also known as the phosphatidic acid pathway, and it is mainly associated with the liver and adipose tissue. All membrane-localized enzymes are coloured dark green in the image. First, dihydroxyacetone phosphate (or glycerone phosphate) from glycolysis is used by the cytosolic enzyme glycerol-3-phosphate dehydrogenase [NAD(+)] to synthesize sn-glycerol 3-phosphate. Second, the mitochondrial outer membrane enzyme glycerol-3-phosphate acyltransferase esterifies an acyl-group to the sn-1 position of sn-glycerol 3-phosphate to form 1-acyl-sn-glycerol 3-phosphate (lysophosphatidic acid or LPA). The next three steps are localized to the endoplasmic reticulum membrane. The enzyme 1-acyl-sn-glycerol-3-phosphate acyltransferase converts LPA into phosphatidic acid (1,2-diacyl-sn-glycerol 3-phosphate) by esterifying an acyl-group to the sn-2 position of the glycerol backbone. Next, magnesium-dependent phosphatidate phosphatase catalyzes the conversion of phosphatidic acid into diacylglycerol. Last, the enzyme diacylglycerol O-acyltransferase synthesizes triacylglycerol from diacylglycerol and a fatty acyl-CoA.

## Proteins
Glycerol-3-phosphate dehydrogenase [NAD(+)], cytoplasmic (GPD1, Q5EA88); Dihydroxyacetone phosphate acyltransferase (GNPAT, A4IF87); Lipin 1 (LPIN1, E1BPE8); Diacylglycerol O-acyltransferase 1 (DGAT1, Q8MK44); 1-acyl-sn-glycerol-3-phosphate acyltransferase alpha (AGPAT1, Q95JH2)

## Metabolites
Coenzyme A; DG(22:2(13Z,16Z)/22:5(4Z,7Z,10Z,13Z,16Z)/0:0); Dihydroxyacetone phosphate; Docosadienoyl-CoA; Glycerol 3-phosphate; Hydrogen Ion; LPA(22:2(13Z,16Z)/0:0); NAD; NADH; Osbondoyl-CoA; PA(22:2(13Z,16Z)/22:5(4Z,7Z,10Z,13Z,16Z)); Phosphate; TG(22:2(13Z,16Z)/22:5(4Z,7Z,10Z,13Z,16Z)/22:5(4Z,7Z,10Z,13Z,16Z)); Water

## Reactions and transport
1. NADH + Dihydroxyacetone phosphate + Hydrogen Ion => NAD + Glycerol 3-phosphate; enzyme: Glycerol-3-phosphate dehydrogenase [NAD(+)], cytoplasmic (GPD1)
2. Docosadienoyl-CoA + Glycerol 3-phosphate => Coenzyme A + LPA(22:2(13Z,16Z)/0:0); enzyme: Dihydroxyacetone phosphate acyltransferase (GNPAT)
3. Transport: LPA(22:2(13Z,16Z)/0:0) [Mitochondrial Outer Membrane] => LPA(22:2(13Z,16Z)/0:0) [Endoplasmic Reticulum Membrane]
4. Osbondoyl-CoA + LPA(22:2(13Z,16Z)/0:0) => Coenzyme A + PA(22:2(13Z,16Z)/22:5(4Z,7Z,10Z,13Z,16Z)); enzyme: 1-acyl-sn-glycerol-3-phosphate acyltransferase alpha (AGPAT1)
5. Water + PA(22:2(13Z,16Z)/22:5(4Z,7Z,10Z,13Z,16Z)) => DG(22:2(13Z,16Z)/22:5(4Z,7Z,10Z,13Z,16Z)/0:0) + Phosphate; enzyme: Lipin 1 (LPIN1)
6. Osbondoyl-CoA + DG(22:2(13Z,16Z)/22:5(4Z,7Z,10Z,13Z,16Z)/0:0) => Coenzyme A + TG(22:2(13Z,16Z)/22:5(4Z,7Z,10Z,13Z,16Z)/22:5(4Z,7Z,10Z,13Z,16Z)); enzyme: Diacylglycerol O-acyltransferase 1 (DGAT1)

## Linked pathways
Glycolysis via Dihydroxyacetone phosphate

Pathway: De Novo Triacylglycerol Biosynthesis TG(22:2(13Z,16Z)/22:5(4Z,7Z,10Z,13Z,16Z)/22:5(4Z,7Z,10Z,13Z,16Z)) (SMP0077080, PW078096)